One subsystem of Gluconobacter_oxydans_621H_SEED_model (yw595/SEED), a genome-scale metabolic model of Gluconobacter oxydans 621H: 7 reactions and 6 genes.

- H2O + 2-Hydroxy-3-keto-5-methylthiopentenyl-1-phosphate => Phosphate + H+ + 1,2-dihydroxy-3-keto-5-methylthiopentene in the cytosol. 2-hydroxy-3-keto-5-methylthiopentenyl-1-phosphate phophatase (EC 3.1.3.77), encoded by peg.1206.
- O2 + 1,2-dihydroxy-3-keto-5-methylthiopentene => Formate + H+ + 4-methylthio 2-oxobutyrate in the cytosol. 1,2-dihydroxy-5-(methylthio)pent-1-en-3-one:oxygen oxidoreductase (EC 1.13.11.54), encoded by peg.1205.
- ATP + 5-Methylthio-D-ribose <=> ADP + methylthioribose-1-phosphate in the cytosol. ATP:S5-methyl-5-thio-D-ribose 1-phosphotransferase (EC 2.7.1.100), encoded by peg.1722.
- methylthioribose-1-phosphate <=> methylthioribulose-1-phosphate in the cytosol. 5-Methylthio-5-deoxy-D-ribose-1-phosphate ketol-isomerase (EC 5.3.1.23), encoded by peg.1547.
- methylthioribulose-1-phosphate => H2O + 2,3-diketo5-methylthio-1-phosphopentane in the cytosol. S-Methyl-5-thio-D-ribulose-1-phosphate hydro-lyase (EC 4.2.1.109), encoded by peg.1204.
- Phosphate + H+ + 5-Methylthioadenosine <=> Adenine + methylthioribose-1-phosphate in the cytosol. 5'-Methylthioadenosine:orthophosphate (EC 2.4.2.28), encoded by peg.1836.
- H+ + 2-Hydroxy-3-keto-5-methylthiopentenyl-1-phosphate => 2,3-diketo5-methylthio-1-phosphopentane in the cytosol. 2,3-diketo-5-methylthiopentyl-1-phosphate enolase (EC 3.1.3.77), encoded by peg.1206.

Genes: peg.1205, peg.1206, peg.1722, peg.1204, peg.1547, peg.1836

Subsystem: Methionine Salvage